Redox Metabolism in an organism or community that the file does not name
Subsystem of 1252_or_mb1_mdr_rdr_dp_mb2_lib_bz_fix (JorgeAEP/JorgeEspejel_MasterThesis), a genome-scale metabolic model of an organism or community that the file does not name. It holds 5 reactions and 6 genes.
The model file names no subsystems; reactions are grouped by the subsystem or pathway that their identifiers have in BiGG, VMH, KEGG or MetaCyc, so a group may be only a fragment of its pathway.

1. Aldehyde dehydrogenase  formaldehyde  NAD (ALDD1), EC 1.2.1.46
   Formaldehyde + H2O + Nicotinamide adenine dinucleotide → Formate + 2 H+ + Nicotinamide adenine dinucleotide - reduced  (cytosol)
   Genes: JKJOLH_02535 or JKJOLH_03929 or JKJOLH_04130

2. CYTBD2
   2 H+ [cytosol] + Menaquinol 8 [cytosol] + 0.5 O2 [cytosol] → H2O [cytosol] + 2 H+ [extracellular space] + Menaquinone 8 [cytosol]
   Genes: JKJOLH_03472

3. Nitronate Monooxygenase (NMO)
   Ethanolamine + Reduced FMN + O2 → Acetaldehyde + FMN + Nitrite + 6 H+  (cytosol)
   Genes: JKJOLH_01700

4. CMCBTFL
   Carboxymycobactin T (R=8 carbon, final carbon is carboxyl group) [cytosol] + Iron (Fe3+) [extracellular space] → Iron(III) chelated carboxymycobactin T (R=8 carbon, final carbon is carboxyl group) [cytosol]
   Genes: JKJOLH_00472

5. CMCBTFU
   Iron(III) chelated carboxymycobactin T (R=8 carbon, final carbon is carboxyl group) → Iron (Fe3+) + Carboxymycobactin T (R=8 carbon, final carbon is carboxyl group)  (cytosol)
   Genes: JKJOLH_00472

Genes: JKJOLH_02535, JKJOLH_03929, JKJOLH_04130, JKJOLH_00472, JKJOLH_03472, JKJOLH_01700